# Microbial metabolism in diverse environments - Treponema pedis
KEGG pathway tped01120
Organism: Treponema pedis (Prokaryotes > Bacteria > Spirochaetota > Treponema)
Genes are placed on KEGG's reference pathway by orthology. The organism may not use every step.
Class: Pathway map

Phosphate acetyltransferase-acetate kinase pathway, acetyl-CoA => acetate (module M00579, complete in this genome):
(1) Acetyl-CoA <=> Acetyl phosphate. Acetyl-CoA + Orthophosphate <=> CoA + Acetyl phosphate (R00230, EC 2.3.1.8). Catalysed by phosphate acetyltransferase: pta (TPE_1070).
(2) Acetyl phosphate <=> Acetate. ATP + Acetate <=> ADP + Acetyl phosphate (R00315, EC 2.7.2.1). Catalysed by acetate kinase: ackA (TPE_1898).

Reductive pentose phosphate cycle (Calvin cycle) (module M00165, partly present):
(1) CO2 + D-Ribulose 1,5-bisphosphate <=> 3-Phospho-D-glycerate. Reaction R00024. No gene is listed for this step.
(2) 3-Phospho-D-glycerate <=> 3-Phospho-D-glyceroyl phosphate. ATP + 3-Phospho-D-glycerate <=> ADP + 3-Phospho-D-glyceroyl phosphate (R01512, EC 2.7.2.3). Catalysed by phosphoglycerate kinase: pgk (TPE_1417).
(3) 3-Phospho-D-glyceroyl phosphate <=> D-Glyceraldehyde 3-phosphate. D-Glyceraldehyde 3-phosphate + Orthophosphate + NAD+ <=> 3-Phospho-D-glyceroyl phosphate + NADH + H+ (R01061, EC 1.2.1.12). Catalysed by glyceraldehyde 3-phosphate dehydrogenase (phosphorylating): gap (TPE_1803).
(4) D-Glyceraldehyde 3-phosphate <=> Glycerone phosphate (R01015, EC 5.3.1.1). Catalysed by triosephosphate isomerase (TIM): tpiA (TPE_2727).
(5) D-Glyceraldehyde 3-phosphate + Glycerone phosphate <=> D-Fructose 1,6-bisphosphate. D-Fructose 1,6-bisphosphate <=> Glycerone phosphate + D-Glyceraldehyde 3-phosphate (R01068, EC 4.1.2.13). Catalysed by fructose-bisphosphate aldolase, class I: TPE_0841.
(6) D-Fructose 1,6-bisphosphate <=> D-Fructose 6-phosphate. Reaction R00762. No gene is listed for this step.
(7) D-Fructose 6-phosphate + D-Glyceraldehyde 3-phosphate <=> D-Erythrose 4-phosphate + D-Xylulose 5-phosphate (R01067, EC 2.2.1.1). Catalysed by transketolase: tkt (TPE_2022).
(8) D-Erythrose 4-phosphate + Glycerone phosphate <=> Sedoheptulose 1,7-bisphosphate. Sedoheptulose 1,7-bisphosphate <=> Glycerone phosphate + D-Erythrose 4-phosphate (R01829, EC 4.1.2.13). Catalysed by fructose-bisphosphate aldolase, class I: TPE_0841.
(9) From the product of step 7: D-Erythrose 4-phosphate + D-Fructose 6-phosphate <=> Sedoheptulose 7-phosphate + D-Glyceraldehyde 3-phosphate. Reaction R08575. No gene is listed for this step.
(10) From the product of step 8: Sedoheptulose 1,7-bisphosphate <=> Sedoheptulose 7-phosphate. Reaction R01845. No gene is listed for this step.
(11) Sedoheptulose 7-phosphate + D-Glyceraldehyde 3-phosphate <=> D-Ribose 5-phosphate + D-Xylulose 5-phosphate (R01641, EC 2.2.1.1). Catalysed by transketolase: tkt.
(12) D-Ribose 5-phosphate <=> D-Ribulose 5-phosphate (R01056, EC 5.3.1.6). Catalysed by ribose 5-phosphate isomerase A: rpiA (TPE_2020).
(13) From the product of step 11: D-Xylulose 5-phosphate <=> D-Ribulose 5-phosphate. D-Ribulose 5-phosphate <=> D-Xylulose 5-phosphate (R01529, EC 5.1.3.1). Catalysed by ribulose-phosphate 3-epimerase: rpe (TPE_1132).
(14) D-Ribulose 5-phosphate <=> D-Ribulose 1,5-bisphosphate. Reaction R01523. No gene is listed for this step.

Pentose phosphate pathway (Pentose phosphate cycle) (module M00004, partly present):
(1) beta-D-Glucose 6-phosphate <=> D-Glucono-1,5-lactone 6-phosphate. Reaction R02736 or R10907. No gene is listed for this step.
(2) D-Glucono-1,5-lactone 6-phosphate <=> 6-Phospho-D-gluconate. Reaction R02035. No gene is listed for this step.
(3) 6-Phospho-D-gluconate <=> D-Ribulose 5-phosphate. Reaction R01528 or R10221. No gene is listed for this step.
(4) D-Ribulose 5-phosphate <=> D-Xylulose 5-phosphate. Reaction R01529 (rpe), as in step 13 of module M00165.
(5) From the product of step 3: D-Ribulose 5-phosphate <=> D-Ribose 5-phosphate. Reaction R01056 (rpiA), as in step 12 of module M00165.
(6) D-Ribose 5-phosphate + D-Xylulose 5-phosphate <=> Sedoheptulose 7-phosphate + D-Glyceraldehyde 3-phosphate. Reaction R01641 (tkt), as in step 11 of module M00165.
(7) Sedoheptulose 7-phosphate + D-Glyceraldehyde 3-phosphate <=> D-Erythrose 4-phosphate + D-Fructose 6-phosphate. Reaction R08575. No gene is listed for this step.
(8) D-Erythrose 4-phosphate + D-Xylulose 5-phosphate <=> D-Fructose 6-phosphate + D-Glyceraldehyde 3-phosphate. Reaction R01067 (tkt), as in step 7 of module M00165.
(9) D-Fructose 6-phosphate <=> alpha-D-Glucose 6-phosphate. alpha-D-Glucose 6-phosphate <=> D-Fructose 6-phosphate (R13199, EC 5.3.1.9). Catalysed by glucose-6-phosphate isomerase: pgi (TPE_0663).
(10) alpha-D-Glucose 6-phosphate <=> beta-D-Glucose 6-phosphate (R02739, EC 5.3.1.9). Catalysed by glucose-6-phosphate isomerase: pgi.

Further reactions:
  Acetyl-CoA <=> Malonyl-CoA. ATP + Acetyl-CoA + HCO3- <=> ADP + Orthophosphate + Malonyl-CoA (R00742, EC 6.4.1.2). Catalysed by acetyl-CoA carboxylase, biotin carboxylase subunit: accC (TPE_2026); acetyl-CoA carboxylase carboxyl transferase subunit alpha: accA (TPE_2024); acetyl-CoA carboxylase carboxyl transferase subunit beta: accD (TPE_2025); acetyl-CoA carboxylase biotin carboxyl carrier protein: accB (TPE_2027).
  Fumarate <=> (S)-Malate. (S)-Malate <=> Fumarate + H2O (R01082, EC 4.2.1.2). Catalysed by fumarate hydratase subunit alpha: TPE_2044; fumarate hydratase subunit beta: TPE_2043.
  Acetyl-CoA <=> Pyruvate. 2 Reduced ferredoxin + Acetyl-CoA + CO2 + 2 H+ <=> 2 Oxidized ferredoxin + Pyruvate + CoA (R01196, EC 1.2.7.1). Catalysed by pyruvate-ferredoxin/flavodoxin oxidoreductase: TPE_0803.
  Acetyl-CoA <=> Pyruvate. Pyruvate + CoA + Oxidized flavodoxin <=> Acetyl-CoA + CO2 + Reduced flavodoxin (R10866, EC 1.2.8.1). Catalysed by pyruvate-ferredoxin/flavodoxin oxidoreductase: TPE_0803.
  Pyruvate <=> Phosphoenolpyruvate. ATP + Pyruvate + Orthophosphate <=> AMP + Phosphoenolpyruvate + Diphosphate (R00206, EC 2.7.9.1). Catalysed by pyruvate, orthophosphate dikinase: TPE_0041, ppdK (TPE_0268).
  2-Oxoglutarate <=> L-Glutamate. L-Glutamate + NADP+ + H2O <=> 2-Oxoglutarate + Ammonia + NADPH + H+ (R00248, EC 1.4.1.13). Catalysed by glutamate synthase (NADPH) small chain: gltA (TPE_1106).
  L-Glutamate <=> L-threo-3-Methylaspartate. L-threo-3-Methylaspartate <=> L-Glutamate (R00262, EC 5.4.99.1). Catalysed by methylaspartate mutase sigma subunit: mamA (TPE_1063); methylaspartate mutase epsilon subunit: glmE (TPE_1191).
  L-threo-3-Methylaspartate <=> Mesaconate. L-threo-3-Methylaspartate <=> Mesaconate + Ammonia (R03696, EC 4.3.1.2). Catalysed by methylaspartate ammonia-lyase: TPE_1176.
  Glycine <=> L-Serine. 5,10-Methylenetetrahydrofolate + Glycine + H2O <=> Tetrahydrofolate + L-Serine (R00945, EC 2.1.2.1). Catalysed by glycine hydroxymethyltransferase: glyA (TPE_0765).
  Hydroxypyruvate <=> D-Glycerate. D-Glycerate + NAD+ <=> Hydroxypyruvate + NADH + H+ (R01388, EC 1.1.1.29). Catalysed by glycerate dehydrogenase: hprA (TPE_1746).
  2-Phospho-D-glycerate <=> Phosphoenolpyruvate. 2-Phospho-D-glycerate <=> Phosphoenolpyruvate + H2O (R00658, EC 4.2.1.11). Catalysed by enolase 1/2/3: eno (TPE_0252).
  Acetate <=> Acetyl-CoA. ATP + Acetate + CoA <=> AMP + Diphosphate + Acetyl-CoA (R00235, EC 6.2.1.1). Catalysed by acetyl-CoA synthetase: TPE_0985.
  Formate + Tetrahydrofolate <=> 10-Formyltetrahydrofolate. Tetrahydrofolate + Formate + ATP <=> ADP + Orthophosphate + 10-Formyltetrahydrofolate (R00943, EC 6.3.4.3). Catalysed by formate--tetrahydrofolate ligase: fhs (TPE_0465).
  10-Formyltetrahydrofolate <=> 5,10-Methenyltetrahydrofolate. 5,10-Methenyltetrahydrofolate + H2O <=> 10-Formyltetrahydrofolate + H+ (R01655, EC 3.5.4.9). Catalysed by methylenetetrahydrofolate dehydrogenase (NADP+) / methenyltetrahydrofolate cyclohydrolase: folD (TPE_2311).
  5,10-Methenyltetrahydrofolate <=> 5,10-Methylenetetrahydrofolate. 5,10-Methylenetetrahydrofolate + NADP+ <=> 5,10-Methenyltetrahydrofolate + NADPH (R01220, EC 1.5.1.5). Catalysed by methylenetetrahydrofolate dehydrogenase (NADP+) / methenyltetrahydrofolate cyclohydrolase: folD.
  2-Dehydro-3-deoxy-D-gluconate <=> 2-Dehydro-3-deoxy-6-phospho-D-gluconate. ATP + 2-Dehydro-3-deoxy-D-gluconate <=> ADP + 2-Dehydro-3-deoxy-6-phospho-D-gluconate (R01541, EC 2.7.1.45). Catalysed by 2-dehydro-3-deoxygluconokinase: TPE_0516.
  D-Fructose 6-phosphate <=> D-Fructose 1,6-bisphosphate. ATP + D-Fructose 6-phosphate <=> ADP + D-Fructose 1,6-bisphosphate (R00756, EC 2.7.1.11). Catalysed by 6-phosphofructokinase 1: pfk (TPE_2769).
  Acetaldehyde <=> Acetate. Acetaldehyde + NAD+ + H2O <=> Acetate + NADH + H+ (R00710, EC 1.2.1.3). Catalysed by aldehyde dehydrogenase (NAD+): TPE_1189.
  Glycolate <=> Glyoxylate. Glycolate + NAD+ <=> Glyoxylate + NADH + H+ (R00717, EC 1.1.1.29). Catalysed by glycerate dehydrogenase: hprA.
  Pyruvate <=> Phosphoenolpyruvate. ATP + Pyruvate <=> ADP + Phosphoenolpyruvate (R00200, EC 2.7.1.40). Catalysed by pyruvate kinase: pyk (TPE_2270).
  Pyruvate <=> Acetyl-CoA. Pyruvate + CoA + NAD+ <=> Acetyl-CoA + CO2 + NADH + H+ (R00209, EC 1.2.1.104). Catalysed by dihydrolipoyl dehydrogenase: lpdA (TPE_1433).
  Pyruvate <=> Acetyl-CoA. Acetyl-CoA + Formate <=> CoA + Pyruvate (R00212, EC 2.3.1.54). Catalysed by formate C-acetyltransferase: TPE_1458.
  L-Glutamate <=> L-Glutamine. 2 L-Glutamate + NADP+ <=> L-Glutamine + 2-Oxoglutarate + NADPH + H+ (R00114, EC 1.4.1.13). Catalysed by glutamate synthase (NADPH) small chain: gltA.
  L-Glutamate <=> 2-Oxoglutarate. L-Glutamate + NAD+ + H2O <=> 2-Oxoglutarate + Ammonia + NADH + H+ (R00243, EC 1.4.1.2). Catalysed by glutamate dehydrogenase: gdhA (TPE_2127).
  2-Oxoglutarate <=> Succinyl-CoA. 2-Oxoglutarate + CoA + NAD+ <=> Succinyl-CoA + CO2 + NADH + H+ (R08549, EC 1.2.1.105). Catalysed by dihydrolipoyl dehydrogenase: lpdA.
  L-Glutamate <=> L-Glutamyl-tRNA(Glu). tRNA(Glu) + L-Glutamate + ATP <=> L-Glutamyl-tRNA(Glu) + Diphosphate + AMP (R05578, EC 6.1.1.17). Catalysed by glutamyl-tRNA synthetase: gltX (TPE_0762).
  D-Fructose 6-phosphate <=> D-Fructose 1,6-bisphosphate. Diphosphate + D-Fructose 6-phosphate <=> Orthophosphate + D-Fructose 1,6-bisphosphate (R00764, EC 2.7.1.90). Catalysed by diphosphate-dependent phosphofructokinase: TPE_2720.
  D-Ribose 5-phosphate <=> 5-Phospho-alpha-D-ribose 1-diphosphate. ATP + D-Ribose 5-phosphate <=> AMP + 5-Phospho-alpha-D-ribose 1-diphosphate (R01049, EC 2.7.6.1). Catalysed by ribose-phosphate pyrophosphokinase: prs (TPE_0599).
  Glutaconyl-1-CoA <=> Crotonoyl-CoA. Glutaconyl-1-CoA <=> Crotonoyl-CoA + CO2 (R03028, EC 1.3.8.6, 7.2.4.5). Catalysed by carboxybiotin decarboxylase: TPE_1044; glutaconyl-CoA/methylmalonyl-CoA decarboxylase subunit gamma: oadB (TPE_1043); glutaconyl-CoA/methylmalonyl-CoA decarboxylase subunit delta: TPE_1042.
  L-Serine <=> 5,10-Methylenetetrahydromethanopterin. L-Serine + 5,6,7,8-Tetrahydromethanopterin <=> 5,10-Methylenetetrahydromethanopterin + Glycine + H2O (R09099, EC 2.1.2.1). Catalysed by glycine hydroxymethyltransferase: glyA.
  2-Phospho-D-glycerate <=> 3-Phospho-D-glycerate (R01518, EC 5.4.2.11). Catalysed by 2,3-bisphosphoglycerate-dependent phosphoglycerate mutase: TPE_0438, gpmA (TPE_2734).
  alpha-D-Glucose 6-phosphate <=> beta-D-Fructose 6-phosphate (R02740, EC 5.3.1.9). Catalysed by glucose-6-phosphate isomerase: pgi.
  Acrylic acid <=> Acrylamide. Acrylic acid + Ammonia <=> Acrylamide + H2O (R05551, EC 3.5.1.4). Catalysed by amidase: TPE_1008.
  3'-Phosphoadenylyl sulfate <=> Adenylyl sulfate. 3'-Phosphoadenylyl sulfate + H2O <=> Adenylyl sulfate + Orthophosphate (R00508, EC 3.1.3.7). Catalysed by bifunctional oligoribonuclease and PAP phosphatase NrnA: TPE_2315.
  Thiosulfate <=> Sulfite. Thiosulfate + Cyanide ion <=> Sulfite + Thiocyanate (R01931, EC 2.8.1.1). Catalysed by thiosulfate sulfurtransferase: TPE_1762.
  Carbamoyl phosphate <=> Ammonia + CO2. ATP + Ammonia + HCO3- <=> ADP + Carbamoyl phosphate + H2O (R00150, EC 2.7.2.2). Catalysed by carbamate kinase: arcC (TPE_1686).
  D-Fructose 1-phosphate <=> Glycerone phosphate. D-Fructose 1-phosphate <=> Glycerone phosphate + D-Glyceraldehyde (R02568, EC 4.1.2.13). Catalysed by fructose-bisphosphate aldolase, class I: TPE_0841.
  alpha-D-Glucose <=> beta-D-Glucose (R01602, EC 5.1.3.3). Catalysed by aldose 1-epimerase: galM (TPE_1954).
  beta-D-Glucose <=> beta-D-Glucose 6-phosphate. ATP + beta-D-Glucose <=> ADP + beta-D-Glucose 6-phosphate (R01600, EC 2.7.1.1). Catalysed by hexokinase: TPE_0072.
  alpha-D-Glucose <=> alpha-D-Glucose 6-phosphate. ATP + alpha-D-Glucose <=> ADP + alpha-D-Glucose 6-phosphate (R01786, EC 2.7.1.1). Catalysed by hexokinase: TPE_0072.
  D-Glucose 1-phosphate <=> alpha-D-Glucose 6-phosphate (R00959, EC 5.4.2.2). Catalysed by phosphoglucomutase: TPE_2214, TPE_2574.
  Butanoyl-CoA <=> Crotonoyl-CoA. Butanoyl-CoA + NAD+ <=> Crotonoyl-CoA + NADH + H+ (R01171, EC 1.3.1.44). Catalysed by enoyl-[acyl-carrier protein] reductase / trans-2-enoyl-CoA reductase (NAD+): TPE_2028.
  Benzoyl phosphate <=> Benzoate. Benzoyl phosphate + H2O <=> Benzoate + Orthophosphate (R01421, EC 3.6.1.7). Catalysed by acylphosphatase: TPE_0753.
  O-Phospho-L-homoserine <=> L-Threonine. O-Phospho-L-homoserine + H2O <=> L-Threonine + Orthophosphate (R01466, EC 4.2.3.1). Catalysed by threonine synthase: TPE_0760, TPE_1801.
  N-Succinyl-LL-2,6-diaminoheptanedioate <=> LL-2,6-Diaminoheptanedioate. N-Succinyl-LL-2,6-diaminoheptanedioate + H2O <=> Succinate + LL-2,6-Diaminoheptanedioate (R02734, EC 3.5.1.18). Catalysed by succinyl-diaminopimelate desuccinylase: TPE_0035.
  Butanal <=> 1-Butanol. Butanal + NADH + H+ <=> 1-Butanol + NAD+ (R03544, EC 1.1.1.-). Catalysed by butanol dehydrogenase: TPE_1963.
  Butanal <=> 1-Butanol. Butanal + NADPH + H+ <=> 1-Butanol + NADP+ (R03545, EC 1.1.1.-). Catalysed by butanol dehydrogenase: TPE_1963.
  Chloroacetaldehyde <=> Chloroacetic acid. Chloroacetaldehyde + NAD+ + H2O <=> Chloroacetic acid + NADH + H+ (R05286, EC 1.2.1.3). Catalysed by aldehyde dehydrogenase (NAD+): TPE_1189.
  trans-3-Chloroallyl aldehyde <=> trans-3-Chloroacrylic acid. trans-3-Chloroallyl aldehyde + H2O <=> trans-3-Chloroacrylic acid + 2 H+ (R05237, EC 1.2.1.3). Catalysed by aldehyde dehydrogenase (NAD+): TPE_1189.
  cis-3-Chloroallyl aldehyde <=> cis-3-Chloroacrylic acid. cis-3-Chloroallyl aldehyde + H2O <=> cis-3-Chloroacrylic acid + 2 H+ (R05238, EC 1.2.1.3). Catalysed by aldehyde dehydrogenase (NAD+): TPE_1189.
  2-Phenylacetamide <=> Phenylacetic acid. 2-Phenylacetamide + H2O <=> Phenylacetic acid + Ammonia (R02540, EC 3.5.1.4). Catalysed by amidase: TPE_1008.
  Benzamide <=> Benzoate. Benzamide + H2O <=> Benzoate + Ammonia (R05590, EC 3.5.1.4). Catalysed by amidase: TPE_1008.

Modules complete in this genome:
  Phosphate acetyltransferase-acetate kinase pathway, acetyl-CoA => acetate (M00579)
